Alternate Carbon Metabolism in an organism or community that the file does not name
Subsystem of CP014784 (sDiegoMart/coralme), a genome-scale metabolic model of an organism or community that the file does not name. It holds 26 reactions and 29 genes.
The model file names no subsystems; reactions are grouped by the subsystem or pathway that their identifiers have in BiGG, VMH, KEGG or MetaCyc, so a group may be only a fragment of its pathway.

1. Arabinose-5-phosphate isomerase (A5PISO), EC 5.3.1.13
   D-Ribulose 5-phosphate <=> D-Arabinose 5-phosphate  (cytosol)
   Genes: G_PA14_57890 [A0T30_05645]
   Rhea 23104, 23105; KEGG R01530; MetaNetX MNXR95132

2. Acetate-CoA ligase (ADP-forming) (ACCOAL), EC 6.2.1.13, 6.2.1.1, 6.2.1.17
   ATP + CoA + Propionate (n-C3:0) => ADP + Phosphate + Propanoyl-CoA  (cytosol)
   Genes: G_PA14_52800 [A0T30_14740]
   MetaNetX MNXR95221

3. Phosphate acetyltransferase (PTA2), EC 2.3.1.222, 2.3.1.8
   Phosphate + Propanoyl-CoA => CoA + Propanoyl phosphate  (cytosol)
   Genes: G_PA14_53480 [A0T30_07545]
   Rhea 28046, 28047; KEGG R00921; MetaNetX MNXR102416

4. Alcohol dehydrogenase (glycerol) (ALCD19), EC 1.1.1.21, 1.1.1.72, 1.1.1.1, 1.1.1.284, 1.2.1.-
   H+ + NADH + D-Glyceraldehyde <=> NAD+ + Glycerol  (cytosol)
   Genes: G_PA14_11810 [A0T30_04955] or G_PA14_17400 [A0T30_17100]
   Rhea 30027, 30028; KEGG R01036; MetaNetX MNXR95709

5. Glycerol kinase (GLYK), EC 2.7.1.30
   ATP + Glycerol => ADP + H+ + Glycerol 3-phosphate  (cytosol)
   Genes: G_PA14_18010 [A0T30_15675]
   Rhea 21644, 21645; KEGG R00847; MetaNetX MNXR100348

6. Aldehyde dehydrogenase (acetaldehyde, NAD) (ALDD2x), EC 1.2.1.3, 1.2.1.5, 1.2.1.-
   H2O + NAD+ + Acetaldehyde => 2 H+ + NADH + Acetate  (cytosol)
   Genes: G_PA14_11810 [A0T30_04955] or G_PA14_11810 [A0T30_04955]
   Rhea 25294, 25295; KEGG R00710; MetaNetX MNXR95749

7. Arginine deiminase (ARGDr), EC 3.5.3.6
   H2O + L-Arginine => Ammonium + L-Citrulline  (cytosol)
   Genes: G_PA14_68330 [A0T30_00275]
   Rhea 19597, 19598; KEGG R00552; MetaNetX MNXR95941

8. 3,5-cyclic-nucleotide phosphodiesterase (CDGUNPD)
   H2O + Cyclic diguanosine monophosphate => H+ + 5-Phosphoguanylyl(3->5)guanosine  (cytosol)
   Genes: G_PA14_56790 [A0T30_06800]
   MetaNetX MNXR96524

9. Formyl-CoA Transferase (FORCT), EC 2.8.3.16
   Oxalate + Formyl-CoA <=> Formate + Oxalyl-CoA  (cytosol)
   Genes: G_PA14_16130 [A0T30_06965]
   Rhea 16545, 16546; KEGG R07290; MetaNetX MNXR99616

10. Glycerol-2-phosphate phosphatase (G2PP), EC 3.1.3.19, 3.1.3.25
   H2O + Glycerol 2-phosphate => Phosphate + Glycerol  (cytosol)
   Genes: G_PA14_14680 [A0T30_17780]
   Rhea 13105, 13106; KEGG R01043; MetaNetX MNXR99852

11. Gamma-glutamyl-gamma-aminobutyric acid hydrolase (GGGABAH), EC 3.5.1.94
   H2O + Gamma-glutamyl-gamma aminobutyric acid => L-Glutamate + 4-Aminobutanoate  (cytosol)
   Genes: G_PA14_03870 [A0T30_03010]
   Rhea 19738, 19739; KEGG R07419; MetaNetX MNXR100114

12. Gamma glutamyl putrescine synthase (GGPTRCS), EC 6.3.1.11, 6.3.1.2
   ATP + L-Glutamate + Putrescine => ADP + Phosphate + H+ + Gamma-glutamyl-putrescine  (cytosol)
   Genes: G_PA14_20670 [A0T30_11170] or G_PA14_44240 [A0T30_01665] or G_PA14_03880 [A0T30_03015] or G_PA14_38140 [A0T30_03005]
   MetaNetX MNXR100132

13. Gamma glutamyl putrescine oxidase (GGPTRCO), EC 1.4.3.-
   H2O + O2 + Gamma-glutamyl-putrescine => Hydrogen peroxide + Ammonium + Gamma-glutamyl-gamma-butyraldehyde  (cytosol)
   Genes: G_PA14_28180 [A0T30_13670] or G_PA14_44260 [A0T30_16765] or G_PA14_06960 [A0T30_02175] or G_PA14_70100 [A0T30_00955]
   MetaNetX MNXR100131

14. Lactaldehyde dehydrogenase (LCADi), EC 1.2.1.22, 1.1.1.1, 1.1.1.284, 1.2.1.-, 1.2.1.3
   H2O + NAD+ + L-Lactaldehyde => 2 H+ + NADH + L-Lactate  (cytosol)
   Genes: G_PA14_11810 [A0T30_04955] or G_PA14_17400 [A0T30_17100]
   Rhea 14277, 14278; KEGG R01446; MetaNetX MNXR101018

15. 2-methylisocitrate dehydratase (MICITDr), EC 4.2.1.99, 4.2.1.3
   H2O + Cis-2-Methylaconitate <=> Methylisocitrate  (cytosol)
   Genes: G_PA14_53970 [A0T30_12260]
   Rhea 17941, 17942; KEGG R04425; MetaNetX MNXR101580

16. Methylisocitrate lyase (MCITL2), EC 4.1.3.30
   Methylisocitrate <=> Pyruvate + Succinate  (cytosol)
   Genes: G_PA14_53940 [A0T30_12250]
   Rhea 16809, 16810; KEGG R00409; MetaNetX MNXR101415

17. Phosphoglucomutase (PGMT), EC 5.4.2.2, 5.4.2.5, 5.4.2.8
   D-Glucose 1-phosphate <=> D-Glucose 6-phosphate  (cytosol)
   Genes: G_PA14_70270 [A0T30_01015]
   KEGG R08639; MetaNetX MNXR102548

18. Phosphomannomutase (PMANM), EC 5.4.2.8, 5.4.2.2
   D-Mannose 1-phosphate <=> D-Mannose 6-phosphate  (cytosol)
   Genes: G_PA14_70270 [A0T30_01015]
   Rhea 11140, 11141; KEGG R01818; MetaNetX MNXR101729

19. UDPglucose 4-epimerase (UDPG4E), EC 5.1.3.2
   UDPglucose <=> UDPgalactose  (cytosol)
   Genes: G_PA14_11260 [A0T30_19545]
   Rhea 22168, 22169; KEGG R00291; MetaNetX MNXR143428

20. Xylulokinase (XYLK), EC 2.7.1.17
   ATP + D-Xylulose => ADP + H+ + D-Xylulose 5-phosphate  (cytosol)
   Genes: G_PA14_24960 [A0T30_14560]
   Rhea 10964, 10965; KEGG R01639; MetaNetX MNXR105255

21. Phosphopentomutase (PPM), EC 5.4.2.-, 5.4.2.2, 5.4.2.7, 5.4.2.8
   Alpha-D-Ribose 1-phosphate <=> Alpha-D-Ribose 5-phosphate  (cytosol)
   Genes: G_PA14_70270 [A0T30_01015]
   MetaNetX MNXR103115

22. Ribose 1-phosphokinase (R1PK)
   ATP + Alpha-D-Ribose 1-phosphate => ADP + H+ + D-Ribose 1,5-bisphosphate  (cytosol)
   Rhea 29775, 29776; MetaNetX MNXR103408

23. 3-Methylbutanoyl-CoA:(acceptor) 2,3-oxidoreductase (MBCOAi), EC 1.3.8.4, 1.3.8.7, 1.3.99.10
   FAD + Isovaleryl-CoA => FADH2 + 3-Methylbut-2-enoyl-CoA  (cytosol)
   Genes: G_PA14_38440 [A0T30_12640]
   Rhea 12276, 12277; KEGG R04095; MetaNetX MNXR95318

24. Hydroxypyruvate reductase (NADH) (HPYRRx), EC 1.1.1.26, 1.1.1.29, 1.1.1.81
   H+ + NADH + Hydroxypyruvate => NAD+ + (R)-Glycerate  (cytosol)
   Genes: G_PA14_61210 [A0T30_07475]
   Rhea 17905, 17906; KEGG R01388; MetaNetX MNXR100325

25. Phosphoglycolate phosphatase (PGLYCP), EC 3.1.3.18
   H2O + 2-Phosphoglycolate => Phosphate + Glycolate  (cytosol)
   Genes: G_PA14_07930 [A0T30_20015] or G_PA14_23210 [A0T30_15235] or G_PA14_12890 [A0T30_19130]
   Rhea 14369, 14370; KEGG R01334; MetaNetX MNXR102543

26. Beta-fructofuranosidase (FFSD), EC 3.2.1.26
   H2O + Sucrose 6-phosphate => D-Glucose 6-phosphate + D-Fructose  (cytosol)